Glyoxylate and dicarboxylate metabolism in an organism or community that the file does not name
Subsystem of model_1 (rafaefarrukh/BSc_Thesis), a genome-scale metabolic model of an organism or community that the file does not name. It holds 3 reactions and 6 genes.
The model file names no subsystems; reactions are grouped by the subsystem or pathway that their identifiers have in BiGG, VMH, KEGG or MetaCyc, so a group may be only a fragment of its pathway.

- Glycolate + O2 -> Glyoxylate + Hydrogen peroxide in the cytosol. Glycolate oxidase (EC 1.1.3.15), encoded by BHNFPM_01410 or BHNFPM_01411.
- Glyoxylate + H2O + NAD+ -> 2 H+ + NADH + Oxalate in the cytosol. Glyoxylate oxidase, encoded by BHNFPM_00526 or BHNFPM_01082.
- Glycine + H2O + O2 -> Glyoxylate + Hydrogen peroxide + Ammonium in the cytosol. Glycine oxidase (EC 1.4.3.19, 1.4.3.3), encoded by BHNFPM_00506 or BHNFPM_02428.

Genes: BHNFPM_00526, BHNFPM_01082, BHNFPM_01410, BHNFPM_01411, BHNFPM_00506, BHNFPM_02428